Clostridium_tyrobutyricum_UC7086_SEED_model (marcelo-nd/bacarena_DF): Polycyclic aromatic hydrocarbon degradation
Organism: Clostridium tyrobutyricum UC7086
3 reactions and 2 genes.
The model file names no subsystems; reactions are grouped by the subsystem or pathway that their identifiers have in BiGG, VMH, KEGG or MetaCyc, so a group may be only a fragment of its pathway.

reaction | equation | compartment | EC | gene rule | PMID
rxn03921_c0: rxn03921 | H2O + NAD + 1-Hydroxy-2-naphthaldehyde ⇌ NADH + 2 H+ + 1-Hydroxy-2-naphthoate | cytosol_0 | 1.2.1.- | fig|1212547.3.peg.785 | -
rxn07609_c0: rxn07609 | H2O + 2-Hydroxy-6-oxo-6-(2-carboxyphenyl)-hexa-2,4-dienoate ⇌ H+ + Oxopent-4-enoate + Phthalate | cytosol_0 | 3.7.1.- | fig|1212547.3.peg.2381 | -
rxn03915_c0: 2 formylbenzoate NAD oxidoreductase | H2O + NAD + o-Formylbenzoic acid ⇌ NADH + 2 H+ + Phthalate | cytosol_0 | 1.2.1.78 | fig|1212547.3.peg.785 | -